reconC (resendislab/Modeling_Heterogeneity_Cancer_Metabolism_MICOM): Glycolysis/gluconeogenesis
Organism: Homo sapiens
11 reactions and 30 genes.

1. enolase, EC 4.2.1.11
   2-phosphonato-D-glycerate(3-) <=> water + phosphoenolpyruvate  (cytoplasm)
   Genes: ENO1 [HGNC:3350] or ENO3 [HGNC:3354] or ENO3 [HGNC:3354] or ENO2 [HGNC:3353]
   Evidence: PMID 5939, 6626557

2. pyruvate kinase, EC 2.7.1.40
   ADP(3-) + proton + phosphoenolpyruvate => ATP(4-) + pyruvate  (cytoplasm)
   Genes: PKM [HGNC:9021] or PKLR [HGNC:9020] or PKM [HGNC:9021] or PKLR [HGNC:9020] or PKM [HGNC:9021]

3. phosphoglycerate kinase, EC 2.7.2.3
   ATP(4-) + 3-phosphonato-D-glycerate(3-) <=> ADP(3-) + 3-phosphonato-D-glyceroyl phosphate(4-)  (cytoplasm)
   Genes: PGK1 [HGNC:8896] or PGK2 [HGNC:8898]
   KEGG R01512

4. glyceraldehyde-3-phosphate dehydrogenase, EC 1.2.1.12
   hydrogenphosphate + NAD(1-) + glyceraldehyde 3-phosphate(2-) <=> proton + NADH(2-) + 3-phosphonato-D-glyceroyl phosphate(4-)  (cytoplasm)
   Genes: GAPDHS [HGNC:24864] or GAPDH [HGNC:4141]
   Evidence: PMID 10714828
   Note: SMP. Same reaction as GAPDH, but localied to spermatids. NOTE: I think "glyceroyl" in this and many other reactions should be "glycerol". There are "glyceroyl" compounds, but I don't think that is what is intended here.

5. L-lactate dehydrogenase, EC 1.1.1.27
   NAD(1-) + (S)-lactate <=> proton + pyruvate + NADH(2-)  (cytoplasm)
   Genes: LDHAL6B [HGNC:21481] or LDHAL6A [HGNC:28335] or UEVLD [HGNC:30866] or (LDHA [HGNC:6535] and LDHB [HGNC:6541]) or LDHA [HGNC:6535] or LDHB [HGNC:6541] or LDHC [HGNC:6544]
   Evidence: PMID 11377399, 15240094, 2440048
   Note: Also see LDL_D

6. UTP:pyruvate O2-phosphotransferase EC:2.7.1.40
   proton + UDP(3-) + phosphoenolpyruvate => pyruvate + UTP(4-)  (cytoplasm)
   Genes: PKLR [HGNC:9020]
   Evidence: PMID 1009117, 7154942

7. fructose-bisphosphate aldolase, EC 4.1.2.13
   keto-D-fructose 1,6-bisphosphate <=> glycerone phosphate(2-) + glyceraldehyde 3-phosphate(2-)  (cytoplasm)
   Genes: ALDOA [HGNC:414] or ALDOB [HGNC:417] or ALDOC [HGNC:418]
   Evidence: PMID 12626877, 6765112
   Note: 6765112 - fluorescence of presence in human brain

8. pyruvate dehydrogenase, EC 2.3.1.12
   coenzyme A(4-) + NAD(1-) + pyruvate => carbon dioxide + NADH(2-) + acetyl-CoA(4-)  (mitochondrion)
   Genes: (PDHX [HGNC:21350] and DLAT [HGNC:2896] and DLD [HGNC:2898] and PDHA1 [HGNC:8806] and PDHB [HGNC:8808]) or (PDHX [HGNC:21350] and DLAT [HGNC:2896] and DLD [HGNC:2898] and PDHA2 [HGNC:8807] and PDHB [HGNC:8808])
   Evidence: PMID 12372595, 16436377
   Note: 12372595 - expression; 16436377 - biochemical, tissue-specific

9. Phosphoenolpyruvate carboxykinase (GTP), EC 4.1.1.32
   oxaloacetate(2-) + GTP(4-) => carbon dioxide + phosphoenolpyruvate + GDP(3-)  (cytoplasm)
   Genes: PCK1 [HGNC:8724]
   Evidence: PMID 17211624, 17888579, 17888580, 8325643
   Note: 17888579 - kinetic characterization of human cytosolic form; 8325643 - homology to rat; 17211624 - immunohistochemistry for expression

10. phosphoglycerate mutase, EC 5.4.2.1
   2-phosphonato-D-glycerate(3-) <=> 3-phosphonato-D-glycerate(3-)  (cytoplasm)
   Genes: BPGM [HGNC:1093] or PGAM1 [HGNC:8888] or PGAM2 [HGNC:8889]
   Evidence: PMID 254224, 28245076, 28245077
   KEGG R01518

11. phosphoglucomutase, EC 5.4.2.2
   alpha-D-glucose 1-phosphate(2-) <=> D-glucopyranose 6-phosphate(2-)  (cytoplasm)
   Genes: PGM1 [HGNC:8905] or PGM2 [HGNC:8906]
   Evidence: PMID 4829444

Genes: ENO1, ENO3, ENO2, ALDOA, ALDOB, ALDOC, GAPDHS, GAPDH, LDHAL6B, LDHAL6A, UEVLD, LDHA, LDHB, LDHC, PDHX, DLAT, DLD, PDHA1, PDHB, PDHA2, PCK1, PGK1, PGK2, BPGM, PGAM1, PGAM2, PGM1, PGM2, PKM, PKLR